One subsystem of Path2Models BMID000000142795, a genome-scale metabolic model of Candidatus Kinetoplastibacterium crithidii TCC036E: 3 reactions and 2 genes.
The model assigns no subsystems; reactions are grouped by the KEGG pathway of their KEGG reaction, so a group may be only a fragment of its pathway. Arrows are two-way because the pipeline did not curate directions.

1. 2-Phosphoglycolate phosphohydrolase, EC 3.1.3.18
   H2O + 2-phosphonatoglycolate(3-) <=> glycolate + phosphate  (intracellular)
   Genes: CDEE_0260

2. 5,10-Methylenetetrahydrofolate:glycine hydroxymethyltransferase, EC 2.1.2.1
   (6R)-5,10-methylenetetrahydrofolate + H2O + glycine <=> L-serine + (6S)-5,6,7,8-tetrahydrofolate  (intracellular)
   Genes: CDEE_0031

3. L-Serine:glyoxylate aminotransferase, EC 2.6.1.45
   L-serine + glyoxylate <=> glycine + 3-hydroxypyruvate  (intracellular)
   Genes: CDEE_0031

Subsystem: Glyoxylate and dicarboxylate metabolism